Selenocompound metabolism in Gardnerella vaginalis
Subsystem of 2702.453 (emmamglass/bacterialvaginosis_interactions), a genome-scale metabolic model of Gardnerella vaginalis. It holds 4 reactions and 10 genes.
The model file names no subsystems; reactions are grouped by the subsystem or pathway that their identifiers have in BiGG, VMH, KEGG or MetaCyc, so a group may be only a fragment of its pathway.
The model names genes by KEGG entries, such as tsm:ASU32_13775. These are probably homologs, not this organism's own genes.

reaction | equation | compartment | EC | gene rule | PMID
Hydrogen selenide:NADP+ oxidoreductase | Selenite + 3 NADPH + 4 H+ <-> Selenide + 3 H2O + 3 NADP | cytosol | 1.8.1.-, 1.8.1.9 | tsm:ASU32_13775 or ffa:FFWV33_10370 or sfu:Sfum_3874 or gva:HMPREF0424_0054 | -
methaneselenol:NADP+ oxidoreductase | Methylselenic acid + 2 NADPH + 3 H+ <-> Methaneselenol + 2 H2O + 2 NADP | cytosol | 1.8.1.9 | tsm:ASU32_13775 or ffa:FFWV33_10370 or sfu:Sfum_3874 or gva:HMPREF0424_0054 | -
ATP:selenate adenylyltransferase | Selenate + ATP <-> PPi + Adenylylselenate | cytosol | 2.7.7.4 | bsym:CIT39_26695 or azt:TSH58p_03810 or gak:X907_0578 or abq:ABAZ39_06030 | -
5-methyltetrahydropteroyltri-L-glutamate:L-selenohomocysteine Se-methyltransferase | Selenohomocysteine + 5-Methyltetrahydropteroyltri-L-glutamate <-> Tetrahydropteroyltri-L-glutamate + Selenomethionine | cytosol | 2.1.1.13, 2.1.1.14 | gva:HMPREF0424_0934 or daa:AKL17_2636 | -

Genes: tsm:ASU32_13775, ffa:FFWV33_10370, sfu:Sfum_3874, gva:HMPREF0424_0054, bsym:CIT39_26695, azt:TSH58p_03810, gak:X907_0578, abq:ABAZ39_06030, gva:HMPREF0424_0934, daa:AKL17_2636